One subsystem of iECIAI39_1322 (pascalaldo/bigg_models_data), a genome-scale metabolic model of an organism or community that the file does not name: 40 reactions and 39 genes.

reaction | equation | compartment | EC | gene rule | PMID
acetylornithine deacetylase | N2-Acetyl-L-ornithine + H2O → Acetate + Ornithine | cytosol | 3.5.1.14, 3.5.1.16 | ECIAI39_3032 | -
ornithine carbamoyltransferase | Carbamoyl phosphate + Ornithine ⇌ L-Citrulline + Phosphate + H+ | cytosol | 2.1.3.3 | ECIAI39_4727 | -
argininosuccinate synthase | L-Citrulline + L-Aspartate + ATP → N(omega)-(L-Arginino)succinate + AMP + H+ + Diphosphate | cytosol | 6.3.4.5 | ECIAI39_3668 | -
argininosuccinate lyase | N(omega)-(L-Arginino)succinate ⇌ Fumarate + L-Arginine | cytosol | 4.3.2.1 | ECIAI39_3029 | -
arginine decarboxylase | H+ + L-Arginine → CO2 + Agmatine | cytosol | 4.1.1.19 | ECIAI39_4541 | -
agmatinase | H2O + Agmatine → Urea + Putrescine | cytosol | 3.5.3.11 | ECIAI39_3356 | -
Putrescine Transaminase | 2-Oxoglutarate + Putrescine → L-Glutamate + 4-Aminobutanal | cytosol | 2.6.1.29, 2.6.1.82 | ECIAI39_3571 | -
N-acetylglutamate synthase | Acetyl-CoA + L-Glutamate → H+ + CoA + N-Acetyl-L-glutamate | cytosol | 2.3.1.1 | ECIAI39_3237 | -
acetylglutamate kinase | ATP + N-Acetyl-L-glutamate → N-Acetyl-L-glutamyl 5-phosphate + ADP | cytosol | 2.7.2.8 | ECIAI39_3030 | -
N-acetyl-g-glutamyl-phosphate reductase | N-Acetyl-L-glutamate 5-semialdehyde + NADP+ + Phosphate ⇌ N-Acetyl-L-glutamyl 5-phosphate + NADPH + H+ | cytosol | 1.2.1.38 | ECIAI39_3031 | -
acetylornithine transaminase | N2-Acetyl-L-ornithine + 2-Oxoglutarate ⇌ N-Acetyl-L-glutamate 5-semialdehyde + L-Glutamate | cytosol | 2.6.1.11 | ECIAI39_1306 or ECIAI39_3843 | -
N-acetylornithine deacetylase | N-Acetyl-L-glutamate 5-semialdehyde + H2O → Acetate + L-Glutamate 5-semialdehyde | cytosol | - | ECIAI39_3032 | -
L-glutamate 5-semialdehyde dehydratase (spontaneous) | L-Glutamate 5-semialdehyde → H+ + H2O + 1-Pyrroline-5-carboxylate | cytosol | - | none (spontaneous) | -
1-pyrroline-5-carboxylate dehydrogenase | NAD+ + 2 H2O + 1-Pyrroline-5-carboxylate → H+ + L-Glutamate + NADH | cytosol | 1.2.1.88, 1.5.1.12 | ECIAI39_2141 | -
glutamate 5-kinase | ATP + L-Glutamate → L-Glutamate 5-phosphate + ADP | cytosol | 2.7.2.11 | ECIAI39_0409 | -
glutamate-5-semialdehyde dehydrogenase | NADPH + H+ + L-Glutamate 5-phosphate → NADP+ + Phosphate + L-Glutamate 5-semialdehyde | cytosol | 1.2.1.41 | ECIAI39_0408 | -
2 keto 4 methylthiobutyrate transamination | L-Glutamate + 2-keto-4-methylthiobutyrate → L-Methionine + 2-Oxoglutarate | cytosol | 2.6.1.5, 2.6.1.57 | ECIAI39_4474 | -
4-aminobutyrate transaminase | 2-Oxoglutarate + 4-Aminobutanoate → L-Glutamate + Succinic semialdehyde | cytosol | 2.6.1.19 | ECIAI39_2848 or ECIAI39_1653 | -
gamma-hydroxybutyrate dehydrogenase (NADH) | NADH + Succinic semialdehyde + H+ ⇌ NAD+ + gamma-hydroxybutyrate | cytosol | 1.1.1.61 | ECIAI39_3118 | -
succinate-semialdehyde dehydrogenase (NAD) | NAD+ + Succinic semialdehyde + H2O → Succinate + 2 H+ + NADH | cytosol | 1.2.1.16, 1.2.1.24 | ECIAI39_1789 | -
succinate-semialdehyde dehydrogenase (NADP) | NADP+ + Succinic semialdehyde + H2O → Succinate + NADPH + 2 H+ | cytosol | 1.2.1.16, 1.2.1.79 | ECIAI39_2847 or ECIAI39_1789 | -
Succinylornithine transaminase | N2-Succinyl-L-ornithine + 2-Oxoglutarate → N2-Succinyl-L-glutamate 5-semialdehyde + L-Glutamate | cytosol | 2.6.1.81 | ECIAI39_1306 | -
Succinylglutamic semialdehyde dehydrogenase | NAD+ + N2-Succinyl-L-glutamate 5-semialdehyde + H2O → 2 H+ + NADH + N2-Succinyl-L-glutamate | cytosol | 1.2.1.71 | ECIAI39_1308 | -
Succinylglutamate desuccinylase | N2-Succinyl-L-glutamate + H2O → Succinate + L-Glutamate | cytosol | 3.5.1.96 | ECIAI39_1310 | -
pyrroline-5-carboxylate reductase | NADPH + 2 H+ + 1-Pyrroline-5-carboxylate → L-Proline + NADP+ | cytosol | 1.5.1.2 | ECIAI39_0295 | -
Proline dehydrogenase | FAD + L-Proline → H+ + FADH2 + 1-Pyrroline-5-carboxylate | cytosol | 1.5.-.-, 1.5.99.8 | ECIAI39_2141 | -
spermidine synthase | S-Adenosylmethioninamine + Putrescine → 5-Methylthioadenosine + H+ + Spermidine | cytosol | 2.5.1.16 | ECIAI39_0121 | -
methylthioadenosine nucleosidase | H2O + 5-Methylthioadenosine → Adenine + 5-Methylthio-D-ribose | cytosol | 3.2.2.16, 3.2.2.9 | ECIAI39_0163 | -
Glutathionylspermidine synthetase | ATP + Reduced glutathione + Spermidine → Phosphate + H+ + Glutathionylspermidine + ADP | cytosol | 6.3.1.8, 6.3.1.9 | ECIAI39_3484 | -
Glutathionylspermidine amidase | H2O + Glutathionylspermidine → Reduced glutathione + Spermidine | cytosol | 3.5.1.-, 3.5.1.78 | ECIAI39_3484 | -
Spermidine acetyltransferase | Acetyl-CoA + Spermidine → N1-Acetylspermidine + H+ + CoA | cytosol | 2.3.1.57 | ECIAI39_1474 | -
Spermidine acetyltransferase (N8) | Acetyl-CoA + Spermidine → N8-Acetylspermidine + H+ + CoA | cytosol | 2.3.1.57, 2.6.1.29 | ECIAI39_1474 | -
Arginine succinyltransferase | L-Arginine + Succinyl-CoA → H+ + N2-Succinyl-L-arginine + CoA | cytosol | 2.3.1.109 | ECIAI39_1307 | -
Succinylarginine dihydrolase | 2 H2O + 2 H+ + N2-Succinyl-L-arginine → N2-Succinyl-L-ornithine + CO2 + 2 Ammonium | cytosol | 3.5.3.23 | ECIAI39_1309 | -
Ornithine Decarboxylase | H+ + Ornithine → CO2 + Putrescine | cytosol | 4.1.1.17 | ECIAI39_3389 | -
adenosylmethionine decarboxylase | S-Adenosyl-L-methionine + H+ → CO2 + S-Adenosylmethioninamine | cytosol | 4.1.1.50 | ECIAI39_0120 | -
aminopropylcadaverine synthase | S-Adenosylmethioninamine + 1,5-Diaminopentane → H+ + N-3-aminopropyl-1,5-diaminopentane + 5-Methylthioadenosine | cytosol | 2.5.1, 2.5.1.16 | ECIAI39_0121 | -
aminopeptidase (pro-gly) | H2O + L-Prolinylglycine → Glycine + L-Proline | cytosol | - | ECIAI39_4733 or ECIAI39_0414 or ECIAI39_2724 or ECIAI39_2215 | -
arginine decarboxylase | H+ + L-Arginine → CO2 + Agmatine | periplasm | 4.1.1.19 | ECIAI39_3358 | -
carbamoyl-phosphate synthase (glutamine-hydrolysing) | 2 ATP + H2O + Bicarbonate + L-Glutamine → Carbamoyl phosphate + Phosphate + 2 H+ + L-Glutamate + 2 ADP | cytosol | 6.3.5.5 | ECIAI39_0033 and ECIAI39_0034 | -

Genes: ECIAI39_2848, ECIAI39_1653, ECIAI39_3030, ECIAI39_3237, ECIAI39_3032, ECIAI39_1306, ECIAI39_3843, ECIAI39_0120, ECIAI39_3356, ECIAI39_3031, ECIAI39_4733, ECIAI39_0414, ECIAI39_2724, ECIAI39_2215, ECIAI39_0121, ECIAI39_4541, ECIAI39_3358, ECIAI39_3029, ECIAI39_3668, ECIAI39_1307, ECIAI39_0033, ECIAI39_0034, ECIAI39_0408, ECIAI39_3118, ECIAI39_0409, ECIAI39_3484, ECIAI39_0163, ECIAI39_4727, ECIAI39_3389, ECIAI39_2141, ECIAI39_0295, ECIAI39_3571, ECIAI39_1309, ECIAI39_1310, ECIAI39_1308, ECIAI39_1474, ECIAI39_1789, ECIAI39_2847, ECIAI39_4474

Subsystem: Arginine and Proline Metabolism